Folate metabolism in Klebsiella pneumoniae UHKPC26
Subsystem of AGORA2 Klebsiella pneumoniae UHKPC26, a genome-scale metabolic model of Klebsiella pneumoniae UHKPC26, version 2.01. It holds 29 reactions and 42 genes.
Reactions are grouped by the subsystem they have in other AGORA2 strains.

- chorismate + L-glutamine -> 4-amino-4-deoxychorismate + L-glutamate in the cytoplasm. 4-amino-4-deoxychorismate synthase (EC 2.6.1.85), encoded by 1284816.3.194_22.peg or 1284816.3.433_21.peg.
- 4-amino-4-deoxychorismate -> 4-Aminobenzoate + H+ + Pyruvate in the cytoplasm. 4-aminobenzoate synthase (EC 4.1.3.38), encoded by 1284816.3.4688.peg.
- 2-Amino-4-hydroxy-6-hydroxymethyl-7,8-dihydropteridine + 4-Aminobenzoate -> Dihydropteroate + H2O in the cytoplasm. dihydropteroate synthase (EC 2.5.1.15), encoded by WP_002918371.1 or HK34_RS04135 or WP_002898157.1.
- ATP + Dihydropteroate + L-glutamate -> ADP + 7,8-Dihydrofolate + H+ + phosphate in the cytoplasm. dihydrofolate synthase (EC 6.3.2.12), encoded by 1284816.3.2819_11_19.peg.
- 7,8-Dihydrofolate + NADP+ <-> Folate + NADPH in the cytoplasm. dihydrofolate reductase (EC 1.5.1.3), encoded by HK34_RS02700 or HK34_RS0127180 or WP_002888320.1 or HK34_RS10025 or WP_002894255.1.
- 7,8-Dihydrofolate + H+ + NADPH <-> NADP+ + 5,6,7,8-Tetrahydrofolate in the cytoplasm. Dihydrofolate Reductase (EC 1.5.1.3), encoded by 1284816.3.3325_12.peg.
- 5-formyltetrahydrofolate(2-) + L-glutamate <-> H+ + N-Formyl-L-glutamate + 5,6,7,8-Tetrahydrofolate in the cytoplasm. 5-Formyltetrahydrofolate:L-glutamate N-formiminotransferase, encoded by HK34_RS10590 or WP_002919147.1.
- ATP + L-glutamate + 5,6,7,8-Tetrahydrofolate -> ADP + H+ + phosphate + Tetrahydrofolyl-[Glu](2) in the cytoplasm. TetrahydrofolateL-glutamate gamma-ligase (ADP-forming) (EC 6.3.2.17), encoded by 1284816.3.2819_11_19.peg.
- 5-Formiminotetrahydrofolate + L-glutamate <-> N-Formimidoyl-L-glutamate + H+ + 5,6,7,8-Tetrahydrofolate in the cytoplasm. Glutamate formiminotransferase (EC 2.1.2.5) @ Glutamate formyltransferase, encoded by HK34_RS10590 or WP_002919147.1.
- Glycine + NAD+ + 5,6,7,8-Tetrahydrofolate -> CO2 + 5,10-Methylenetetrahydrofolate + NADH + Ammonium in the cytoplasm. Glycine Cleavage System (EC 2.1.2.10), encoded by WP_002909092.1 or WP_004151782.1 or HK34_RS13385 or WP_004152007.1.
- 5-Methyltetrahydrofolate + NADP+ <-> 2 H+ + 5,10-Methylenetetrahydrofolate + NADPH in the cytoplasm. methylenetetrahydrofolate reductase NADPH2 (EC 1.5.1.20), encoded by WP_002882952.1 or HK34_RS20610.
- 5,10-Methylenetetrahydrofolate + NADP+ <-> 5,10-Methenyltetrahydrofolate + NADPH in the cytoplasm. Methylenetetrahydrofolate Dehydrogenase (NADP) (EC 1.5.1.5), encoded by HK34_RS07860 and HK34_RS07860.
- 5-formyltetrahydrofolate(2-) + H+ <-> H2O + 5,10-Methenyltetrahydrofolate in the cytoplasm. aminomethyltransferase, encoded by WP_004152007.1 or HK34_RS13385.
- H2O + 5,10-Methenyltetrahydrofolate <-> 10-Formyltetrahydrofolate + H+ in the cytoplasm. Methenyltetrahydrofolate Cyclohydrolase (EC 3.5.4.9), encoded by HK34_RS07860 and HK34_RS07860.
- 10-Formyltetrahydrofolate + ATP + 4 L-glutamate -> 10-formyltetrahydrofolate-[Glu](5) + ADP + 3 H2O + H+ + phosphate in the cytoplasm. Folylpolyglutamate Synthetase (10Fthf) (EC 6.3.2.17), encoded by HK34_RS12555 and HK34_RS12555.
- 10-Formyltetrahydrofolate + H2O -> Formate + H+ + 5,6,7,8-Tetrahydrofolate in the cytoplasm. formyltetrahydrofolate deformylase (EC 3.5.1.10), encoded by HK34_RS23635 or WP_004151854.1.
- N2-Formyl-N1-(5-phospho-D-ribosyl)glycinamide + 2 H+ + 5,6,7,8-Tetrahydrofolate <-> N1-(5-Phospho-D-ribosyl)glycinamide + H2O + 5,10-Methenyltetrahydrofolate in the cytoplasm. rxn03005, encoded by HK34_RS13385 or WP_004152007.1.
- 2-Amino-4-hydroxy-6-hydroxymethyl-7,8-dihydropteridine diphosphate + 4-Aminobenzoate -> Dihydropteroate + Diphosphate in the cytoplasm. dihydropteroate synthase (EC 2.5.1.15), encoded by 1284816.3.4512.peg.
- 7,8-dihydroneopterin 3-triphosphate(4-) + 3 H2O -> Dihydroneopterin + 2 H+ + 3 phosphate in the cytoplasm. alkaline phosphatase (Dihydroneopterin) (EC 3.1.3.1), encoded by WP_002904854.1 or WP_002902516.1 or WP_002904861.1 or WP_004232385.1 or HK34_RS07045.
- Dihydroneopterin -> 2-Amino-4-hydroxy-6-hydroxymethyl-7,8-dihydropteridine + glycolaldehyde in the cytoplasm. dihydroneopterin aldolase (EC 4.1.2.25), encoded by 1284816.3.4368_7.peg.
- 2-Amino-4-hydroxy-6-hydroxymethyl-7,8-dihydropteridine + ATP -> 2-Amino-4-hydroxy-6-hydroxymethyl-7,8-dihydropteridine diphosphate + AMP + H+ in the cytoplasm. 2-amino-4-hydroxy-6-hydroxymethyldihydropteridine diphosphokinase (EC 2.7.6.3), encoded by 1284816.3.3054.peg.
- meso-2,6-Diaminoheptanedioate + H2O + NADP+ <-> H+ + L-2-Amino-6-oxopimelate + NADPH + Ammonium in the cytoplasm. Meso-diaminopimelate D-dehydrogenase (EC 1.4.1.16), encoded by 1284816.3.1476.peg.
- 7,8-dihydroneopterin 3-triphosphate(4-) + H2O -> Dihydroneopterin monophosphate + H+ + Diphosphate in the cytoplasm. Dihydroneopterin triphosphate pyrophosphatase (EC 3.6.1.-), no gene assigned.
- Dihydroneopterin monophosphate + H2O -> Dihydroneopterin + phosphate in the cytoplasm. Dihydroneopterin monophosphate dephosphorylase (EC 3.6.1.-), no gene assigned.
- 5-formyltetrahydrofolate(2-) + ATP -> ADP + 5,10-Methenyltetrahydrofolate + phosphate in the cytoplasm. 5-Formethyltetrahydrofolate Cyclo-Ligase (EC 6.3.3.2), encoded by WP_002916490.1 or HK34_RS18800 or WP_002905503.1 or HK34_RS17930 or WP_002905758.1.
- GTP + H2O -> Formamidopyrimidine nucleoside triphosphate in the cytoplasm. GTP 7, 8-8, 9-Dihydrolase (EC 3.5.4.16), encoded by HK34_RS14965 or HK34_RS14780 or WP_002912741.1.
- Formamidopyrimidine nucleoside triphosphate + H2O -> 2,5-Diaminopyrimidine nucleoside triphosphate + Formate + H+ in the cytoplasm. Formamidopyrimidine Nucleoside Triphosphate 7, 8-8, 9-Dihydrolase (EC 3.5.4.16), encoded by HK34_RS14965 or WP_002912741.1 or HK34_RS14780.
- 2,5-Diaminopyrimidine nucleoside triphosphate -> 2,5-Diamino-6-(5-triphosphoryl-3,4-trihydroxy-2-oxopentyl)- amino-4-oxopyrimidine in the cytoplasm. GTP 7, 8-8, 9-Dihydrolase (EC 3.5.4.16), encoded by HK34_RS14965 or HK34_RS14780 or WP_002912741.1.
- 7,8-dihydroneopterin 3-triphosphate(4-) + H2O -> 2,5-Diamino-6-(5-triphosphoryl-3,4-trihydroxy-2-oxopentyl)- amino-4-oxopyrimidine in the cytoplasm. 2-Amino-4-Hydroxy-6- (Erythro-1, 2, 3-Trihydroxypropyl) Dihydropteridine Triphosphate 7, 8-8, 9-Dihydrolase (EC 3.5.4.16), encoded by HK34_RS14965 or WP_002912741.1 or HK34_RS14780.